# Glycolysis / Gluconeogenesis - Mesomycoplasma hyorhinis MCLD
KEGG pathway mhm00010
Organism: Mesomycoplasma hyorhinis MCLD (Prokaryotes > Bacteria > Mycoplasmatota > Mesomycoplasma)
The steps and any description are KEGG's general ones. This genome's genes are matched to them by orthology.
Class: Metabolism > Carbohydrate metabolism

## Glycolysis (Embden-Meyerhof pathway), glucose => pyruvate (module M00001, complete in this genome)
1. alpha-D-Glucose => alpha-D-Glucose 6-phosphate. ATP + alpha-D-Glucose <=> ADP + alpha-D-Glucose 6-phosphate (R01786, EC 2.7.1.2). Catalysed by glucokinase: SRH_01175.
2. alpha-D-Glucose 6-phosphate <=> D-Fructose 6-phosphate (R13199, EC 5.3.1.9). Catalysed by glucose-6-phosphate isomerase: SRH_02755.
3. D-Fructose 6-phosphate => D-Fructose 1,6-bisphosphate. ATP + D-Fructose 6-phosphate <=> ADP + D-Fructose 1,6-bisphosphate (R00756, EC 2.7.1.11). Catalysed by 6-phosphofructokinase 1: SRH_03085.
4. D-Fructose 1,6-bisphosphate <=> Glycerone phosphate + D-Glyceraldehyde 3-phosphate (R01068, EC 4.1.2.13). Catalysed by fructose-bisphosphate aldolase, class II: SRH_01635.
5. Glycerone phosphate <=> D-Glyceraldehyde 3-phosphate. D-Glyceraldehyde 3-phosphate <=> Glycerone phosphate (R01015, EC 5.3.1.1). Catalysed by triosephosphate isomerase (TIM): SRH_01225.
6. D-Glyceraldehyde 3-phosphate <=> 3-Phospho-D-glyceroyl phosphate. D-Glyceraldehyde 3-phosphate + Orthophosphate + NAD+ <=> 3-Phospho-D-glyceroyl phosphate + NADH + H+ (R01061, EC 1.2.1.12). Catalysed by glyceraldehyde 3-phosphate dehydrogenase (phosphorylating): SRH_02565.
7. 3-Phospho-D-glyceroyl phosphate <=> 3-Phospho-D-glycerate. ATP + 3-Phospho-D-glycerate <=> ADP + 3-Phospho-D-glyceroyl phosphate (R01512, EC 2.7.2.3). Catalysed by phosphoglycerate kinase: pgk (SRH_03755).
8. 3-Phospho-D-glycerate <=> 2-Phospho-D-glycerate. 2-Phospho-D-glycerate <=> 3-Phospho-D-glycerate (R01518, EC 5.4.2.12). Catalysed by 2,3-bisphosphoglycerate-independent phosphoglycerate mutase: SRH_02710.
9. 2-Phospho-D-glycerate <=> Phosphoenolpyruvate. 2-Phospho-D-glycerate <=> Phosphoenolpyruvate + H2O (R00658, EC 4.2.1.11). Catalysed by enolase 1/2/3: eno (SRH_03515).
10. Phosphoenolpyruvate => Pyruvate. ATP + Pyruvate <=> ADP + Phosphoenolpyruvate (R00200, EC 2.7.1.40). Catalysed by pyruvate kinase: SRH_03315.

## Further reactions
Pyruvate + Thiamin diphosphate => 2-(alpha-Hydroxyethyl)thiamine diphosphate. Pyruvate + Thiamin diphosphate <=> 2-(alpha-Hydroxyethyl)thiamine diphosphate + CO2 (R00014, EC 1.2.4.1). Catalysed by pyruvate dehydrogenase E1 component subunit alpha: SRH_03255; pyruvate dehydrogenase E1 component subunit beta: SRH_03260.
2-(alpha-Hydroxyethyl)thiamine diphosphate + Enzyme N6-(lipoyl)lysine <=> [Dihydrolipoyllysine-residue acetyltransferase] S-acetyldihydrolipoyllysine + Thiamin diphosphate (R03270, EC 1.2.4.1). Catalysed by pyruvate dehydrogenase E1 component subunit alpha: SRH_03255; pyruvate dehydrogenase E1 component subunit beta: SRH_03260.
[Dihydrolipoyllysine-residue acetyltransferase] S-acetyldihydrolipoyllysine <=> Acetyl-CoA + Enzyme N6-(dihydrolipoyl)lysine. Acetyl-CoA + Enzyme N6-(dihydrolipoyl)lysine <=> CoA + [Dihydrolipoyllysine-residue acetyltransferase] S-acetyldihydrolipoyllysine (R02569, EC 2.3.1.12). Catalysed by pyruvate dehydrogenase E2 component (dihydrolipoyllysine-residue acetyltransferase): SRH_03265.
beta-D-Glucose => beta-D-Glucose 6-phosphate. ATP + beta-D-Glucose <=> ADP + beta-D-Glucose 6-phosphate (R01600, EC 2.7.1.2). Catalysed by glucokinase: SRH_01175.
alpha-D-Glucose 6-phosphate <=> beta-D-Glucose 6-phosphate (R02739, EC 5.3.1.9). Catalysed by glucose-6-phosphate isomerase: SRH_02755.
alpha-D-Glucose 6-phosphate <=> beta-D-Fructose 6-phosphate (R02740, EC 5.3.1.9). Catalysed by glucose-6-phosphate isomerase: SRH_02755.

## Modules complete in this genome
Glycolysis, core module involving three-carbon compounds (M00002)
Glycolysis (Embden-Meyerhof pathway), glucose => pyruvate (M00001)
